A KEGG organism pathway
Organism: Methylophilus sp. DW102 (Prokaryotes > Bacteria > Betaproteobacteria > Methylophilus)
Projected from a reference pathway through KEGG orthologs, so not all of it need apply to this organism.
Only part of this genome's gene assignments is listed here.

## Reaction sequence 1
1) L-Aspartate => Iminoaspartate. L-Aspartate + Oxygen <=> Iminoaspartate + Hydrogen peroxide (R00481, EC 1.4.3.16). Catalysed by L-aspartate oxidase: nadB (MTDW_06430).
2) Iminoaspartate => Quinolinate. Quinolinate + 2 H2O + Orthophosphate <=> Iminoaspartate + Glycerone phosphate (R04292, EC 2.5.1.72). Catalysed by quinolinate synthase: nadA (MTDW_27380).
3) Quinolinate => Nicotinate D-ribonucleotide. Nicotinate D-ribonucleotide + Diphosphate + CO2 <=> Quinolinate + 5-Phospho-alpha-D-ribose 1-diphosphate (R03348, EC 2.4.2.19). Catalysed by nicotinate-nucleotide pyrophosphorylase (carboxylating): nadC (MTDW_04560).
4) Nicotinate D-ribonucleotide <=> Deamino-NAD+. ATP + Nicotinate D-ribonucleotide <=> Diphosphate + Deamino-NAD+ (R03005, EC 2.7.7.18). Catalysed by nicotinate-nucleotide adenylyltransferase: nadD (MTDW_08990).
5) Deamino-NAD+ => NAD+. ATP + Deamino-NAD+ + L-Glutamine + H2O <=> AMP + Diphosphate + NAD+ + L-Glutamate (R00257, EC 6.3.5.1). Catalysed by NAD+ synthase (glutamine-hydrolysing): MTDW_20110.

## Further reactions
* Nicotinate D-ribonucleotide => Nicotinate D-ribonucleoside. Nicotinate D-ribonucleotide + H2O <=> Nicotinate D-ribonucleoside + Orthophosphate (R03346, EC 3.1.3.5). Catalysed by 5'/3'-nucleotidase: surE (MTDW_10980).
* Nicotinamide D-ribonucleotide <=> NAD+. ATP + Nicotinamide D-ribonucleotide <=> Diphosphate + NAD+ (R00137, EC 2.7.7.18). Catalysed by nicotinate-nucleotide adenylyltransferase: nadD.
* NAD+ => NADP+. ATP + NAD+ <=> ADP + NADP+ (R00104, EC 2.7.1.23). Catalysed by NAD+ kinase: MTDW_09480.
* Nicotinamide D-ribonucleotide => Nicotinate D-ribonucleotide. Nicotinamide D-ribonucleotide + H2O <=> Nicotinate D-ribonucleotide + Ammonia (R02322, EC 3.5.1.42). Catalysed by nicotinamide-nucleotide amidase: MTDW_19560.
* Nicotinamide D-ribonucleotide => Nicotinamide-beta-riboside. Nicotinamide D-ribonucleotide + H2O <=> Nicotinamide-beta-riboside + Orthophosphate (R02323, EC 3.1.3.5). Catalysed by 5'/3'-nucleotidase: surE.

This pathway is Nicotinate and nicotinamide metabolism - Methylophilus sp. DW102.
KEGG pathway medz00760
Class: Metabolism > Metabolism of cofactors and vitamins

## Modules complete in this genome
* NAD biosynthesis, aspartate => quinolinate => NAD (M00115)
